# Cardiolipin Biosynthesis CL(i-14:0/a-17:0/i-15:0/i-17:0)[rac] (SMP0422010)

Organism: Mus musculus
Category: Metabolite Pathway / Metabolic

## Summary
Cardiolipin (CL) is an important component of the inner mitochondrial membrane where it constitutes about 20% of the total lipid composition. It is essential for the optimal function of numerous enzymes that are involved in mitochondrial energy metabolism (Wikipedia). Cardiolipin biosynthesis occurs mainly in the mitochondria, but there also exists an alternative synthesis route for CDP-diacylglycerol that takes place in the endoplasmic reticulum. This second route may supplement this pathway. All membrane-localized enzymes are coloured dark green in the image. First, dihydroxyacetone phosphate (or glycerone phosphate) from glycolysis is used by the cytosolic enzyme glycerol-3-phosphate dehydrogenase [NAD(+)] to synthesize sn-glycerol 3-phosphate. Second, the mitochondrial outer membrane enzyme glycerol-3-phosphate acyltransferase esterifies an acyl-group to the sn-1 position of sn-glycerol 3-phosphate to form 1-acyl-sn-glycerol 3-phosphate (lysophosphatidic acid or LPA). Third, the enzyme 1-acyl-sn-glycerol-3-phosphate acyltransferase converts LPA into phosphatidic acid (PA or 1,2-diacyl-sn-glycerol 3-phosphate) by esterifying an acyl-group to the sn-2 position of the glycerol backbone. PA is then transferred to the inner mitochondrial membrane to continue cardiolipin synthesis. Fourth, magnesium-dependent phosphatidate cytidylyltransferase catalyzes the conversion of PA into CDP-diacylglycerol. Fifth, CDP-diacylglycerol--glycerol-3-phosphate 3-phosphatidyltransferase synthesizes phosphatidylglycerophosphate (PGP). Sixth, phosphatidylglycerophosphatase and protein-tyrosine phosphatase dephosphorylates PGP to form phosphatidylglycerol (PG). Last, cardiolipin synthase catalyzes the synthesis of cardiolipin by transferring a phosphatidyl group from a second CDP-diacylglycerol to PG. It requires a divalent metal cation cofactor.

## References
PMID 3027100, PMID 3755721, PMID 3015943, PMID 1721057, PMID 16682971, PMID 16141072